AGORA2 Clostridium massilioamazoniensis ND2, a genome-scale metabolic model of Clostridium massilioamazoniensis ND2: subsystems with one or two reactions

Aminobenzoate degradation
- 4-nitrophenyl phosphate(2-) + H2O → H+ + phosphate + 4-Hydroxynitrobenzene, p-Nitrophenol in the cytosol. 4-Nitrophenyl phosphate phosphohydrolase (EC 3.1.3.1, 3.1.3.2, 3.1.3.41), encoded by Clostridium_massilioamazoniensis_ND2.RAST.CDS.1059.
- Benzamide + H2O → benzoate + Ammonium in the cytosol. Acylamide aminohydrolase (EC 3.5.1.4), encoded by Clostridium_massilioamazoniensis_ND2.RAST.CDS.750.

Biotin metabolism
- Holocarboxylase (biotin covalent bound to Lys residue of apoC) + ATP + Bicarbonate → ADP + Carboxybiotin-carboxyl-carrier protein + H+ + phosphate in the cytosol. biotin-carboxyl-carrier-protein:carbon-dioxide ligase (ADP-forming), encoded by Clostridium_massilioamazoniensis_ND2.RAST.CDS.2087 and Clostridium_massilioamazoniensis_ND2.RAST.CDS.2085 and Clostridium_massilioamazoniensis_ND2.RAST.CDS.2124 and unknown gene.

Benzoate degradation
- 2-Carboxy-2,5-dihydro-5-oxofuran-2-acetate + H+ → 5-Oxo-4,5-dihydrofuran-2-acetate + CO2 in the cytosol. 4-carboxymuconolactone decarboxylase (EC 4.1.1.44), encoded by Clostridium_massilioamazoniensis_ND2.RAST.CDS.1714.

Sulfur metabolism
- 3 Oxidized ferredoxin + 3 H2O + Hydrogen sulfide ⇌ 3 Reduced ferredoxin + 2 H+ + Sulfite in the cytosol. Sulfite reductase (ferredoxin) (EC 1.8.7.1), encoded by Clostridium_massilioamazoniensis_ND2.RAST.CDS.2247.
- H+ + NADPH + Oxidized thioredoxin ⇌ NADP+ + Reduced thioredoxin in the cytosol. Thioredoxin reductase (EC 1.8.1.9), encoded by Clostridium_massilioamazoniensis_ND2.RAST.CDS.3016 or Clostridium_massilioamazoniensis_ND2.RAST.CDS.3106.

Nucleotide sugar metabolism
- dTTP + D-Glucose 1-phosphate + H+ → dTDP-glucose(2-) + Diphosphate in the cytosol. Glucose-1-Phosphate Thymidylyltransferase (EC 2.7.7.24), encoded by Clostridium_massilioamazoniensis_ND2.RAST.CDS.776.
- dTDP-glucose(2-) → dTDP-4-dehydro-6-deoxy-alpha-D-glucose(2-) + H2O in the cytosol. DTDPglucose 4, 6-Dehydratase (EC 4.2.1.46), encoded by Clostridium_massilioamazoniensis_ND2.RAST.CDS.779.

Galactose metabolism
- D-Glucose 1-phosphate + H+ + UTP ⇌ Diphosphate + UDPglucose in the cytosol. UTP-Glucose-1-Phosphate Uridylyltransferase (EC 2.7.7.9), encoded by Clostridium_massilioamazoniensis_ND2.RAST.CDS.813 or Clostridium_massilioamazoniensis_ND2.RAST.CDS.457.
- UDPglucose ⇌ UDP-D-galactose(2-) in the cytosol. UDPglucose 4-Epimerase (EC 5.1.3.2), encoded by Clostridium_massilioamazoniensis_ND2.RAST.CDS.461 or Clostridium_massilioamazoniensis_ND2.RAST.CDS.483.

tRNA Charging
- L-Glutamyl-tRNA(Glu) + H+ + NADPH → L-Glutamate 1-semialdehyde + NADP+ + tRNA (Glu) in the cytosol. glutamyl-tRNA reductase (EC 1.2.1.70), encoded by Clostridium_massilioamazoniensis_ND2.RAST.CDS.2185.
- ATP + L-glutamate + tRNA (Glu) → AMP + L-Glutamyl-tRNA(Glu) + Diphosphate in the cytosol. Glutamyl-tRNA synthetase (EC 6.1.1.17), encoded by Clostridium_massilioamazoniensis_ND2.RAST.CDS.2250.

Miscellaneous
- CO2 + H2O ⇌ H+ + Bicarbonate in the cytosol. Carboxylic Acid Dissociation (EC 4.2.1.1), encoded by Clostridium_massilioamazoniensis_ND2.RAST.CDS.1445 or Clostridium_massilioamazoniensis_ND2.RAST.CDS.653 or Clostridium_massilioamazoniensis_ND2.RAST.CDS.1421.

Biosynthesis of siderophore group nonribosomal peptides
- H2O + Isochorismate → 2,3-Dihydro-2,3-dihydroxybenzoate + Pyruvate in the cytosol. isochorismatase (EC 3.3.2.1), encoded by Clostridium_massilioamazoniensis_ND2.RAST.CDS.3325.

Oxidative phosphorylation
- H2O + Diphosphate → H+ + 2 phosphate in the cytosol. Inorganic Diphosphatase (EC 3.6.1.1), encoded by Clostridium_massilioamazoniensis_ND2.RAST.CDS.2653.

Selenoamino acid metabolism
- ATP + H2O + Selenide → AMP + phosphate + Selenophosphate in the cytosol. Selenophosphate Synthase (EC 2.7.9.3), encoded by Clostridium_massilioamazoniensis_ND2.RAST.CDS.2778.

Lipopolysaccharide biosynthesis
- dTDP-4-dehydro-6-deoxy-L-mannose(2-) + H+ + NADPH ⇌ dTDP-L-rhamnose + NADP+ in the cytosol. dTDP-4-dehydrorhamnose reductase, reversible (EC 1.1.1.133), encoded by Clostridium_massilioamazoniensis_ND2.RAST.CDS.778.